Nucleotide interconversion in Lactobacillus rhamnosus LMS2-1
Subsystem of AGORA 1.03 Lactobacillus rhamnosus LMS2-1, a genome-scale metabolic model of Lactobacillus rhamnosus LMS2-1. It holds 65 reactions and 30 genes.

reaction | equation | compartment | EC | gene rule | PMID
23PDE2: 2,3-Cyclic UMP 3-nucleotidohydrolase | 2,3-cyclic UMP(1-) + H2O => 3-UMP(2-) + H+ | cytosol | - | 525361.3.peg.310 | -
23PDE4: 2,3-Cyclic CMP 3-nucleotidohydrolase | 2,3-Cyclic CMP + H2O => 3-cmp + H+ | cytosol | - | 525361.3.peg.310 | -
23PDE7: 2,3-Cyclic AMP 3-nucleotidohydrolase | 2,3-Cyclic AMP + H2O => 3-AMP(2-) + H+ | cytosol | - | 525361.3.peg.310 | -
23PDE9: 2,3-Cyclic GMP 3-nucleotidohydrolase | 2,3-Cyclic GMP + H2O => 3-GMP + H+ | cytosol | - | 525361.3.peg.310 | -
ADK1: Adenylate Kinase | AMP + ATP <=> 2 ADP | cytosol | 2.7.4.3 | 525361.3.peg.2266 | -
ADK3: Adentylate Kinase (GTP) | AMP + GTP <=> ADP + GDP | cytosol | 2.7.4.10, 2.7.4.4 | 525361.3.peg.2266 | -
ADNCYC: Adenylate Cyclase | ATP => 3,5-cyclic AMP(1-) + Diphosphate | cytosol | 4.6.1.1 | 525361.3.peg.825 | -
ADPRDP: ADPribose Diphosphatase | ADPribose + H2O => AMP + 2 H+ + alpha-D-Ribose 5-phosphate | cytosol | 3.6.1.13 | 525361.3.peg.242 or 525361.3.peg.397 | -
BPNT: 3, 5-Bisphosphate Nucleotidase | H2O + adenosine 3,5-bismonophosphate(4-) => AMP + phosphate | cytosol | 3.1.3.7, 3.1.3.97 | - | -
CYTDK1: ATPcytidine 5-Phosphotransferase | ATP + Cytidine => ADP + CMP + H+ | cytosol | 2.7.1.213, 2.7.1.48 | 525361.3.peg.665 | -
CYTDK2: cytidine kinase (GTP) | Cytidine + GTP => CMP + GDP + H+ | cytosol | 2.7.1.213, 2.7.1.48 | 525361.3.peg.665 | -
CYTK1: Cytidylate Kinase (CMP) | ATP + CMP <=> ADP + CDP | cytosol | 2.7.4.14, 2.7.4.25 | 525361.3.peg.328 | -
ADK5: adenylate kinase (CTP) | AMP + CTP <=> ADP + CDP | cytosol | - | 525361.3.peg.2266 | -
NDPK3: Nucleoside-Diphosphate Kinase (ATP:CDP) | ATP + CDP <=> ADP + CTP | cytosol | 2.7.4.6 | 525361.3.peg.1844 | -
RNTR3: ribonucleoside-triphosphate reductase (CTP) | CTP + Reduced thioredoxin => dCTP + H2O + Oxidized thioredoxin | cytosol | 1.17.4.2 | 525361.3.peg.1526 | -
ADK8: adenylate kinase (dCTP) | AMP + dCTP <=> ADP + dCDP | cytosol | - | 525361.3.peg.2266 | -
CYTK2: Cytidylate Kinase (dCMP) | ATP + dCMP <=> ADP + dCDP | cytosol | 2.7.4.13, 2.7.4.14, 2.7.4.25 | 525361.3.peg.328 | -
NDPK7: Nucleoside-Diphosphate Kinase (ATP:dCDP) | ATP + dCDP <=> ADP + dCTP | cytosol | 2.7.4.6 | 525361.3.peg.1844 | -
RNDR3: Ribonucleoside-Diphosphate Reductase (CDP) | CDP + Reduced thioredoxin => dCDP + H2O + Oxidized thioredoxin | cytosol | 1.17.4.1 | 525361.3.peg.1854 and 525361.3.peg.423 and 525361.3.peg.424 | -
DADA: Deoxyadenosine Deaminase | 2-deoxyadenosine + H2O + H+ => Deoxyinosine + Ammonium | cytosol | 3.5.4.4 | 525361.3.peg.2797 | -
DADNK: Deoxyadenosine Kinase | ATP + 2-deoxyadenosine => ADP + dAMP(2-) + H+ | cytosol | 2.7.1.145, 2.7.1.74, 2.7.1.76 | 525361.3.peg.169 | -
r0345: ATP:AMP Phosphotransferase Ec:2.7.4.11 | ATP + dAMP(2-) <=> ADP + dADP | cytosol | - | 525361.3.peg.2266 | -
ADK7: adenylate kinase (dATP) | AMP + dATP <=> ADP + dADP | cytosol | - | 525361.3.peg.2266 | -
GK2: guanylate kinase (GMPdATP) | dATP + GMP <=> dADP + GDP | cytosol | 2.7.4.8 | 525361.3.peg.2435 or 525361.3.peg.615 | -
NDPK8: Nucleoside-Diphosphate Kinase (ATP:dADP) | ATP + dADP <=> ADP + dATP | cytosol | 2.7.4.6 | 525361.3.peg.1844 | -
DURIK1: Deoxyuridine Kinase (ATP:Deoxyuridine) | ATP + Deoxyuridine => ADP + dUMP + H+ | cytosol | 2.7.1.145, 2.7.1.21 | 525361.3.peg.121 | -
TMDS: Thymidylate Synthase | dUMP + 5,10-Methylenetetrahydrofolate => 7,8-Dihydrofolate + dTMP | cytosol | 2.1.1.45 | 525361.3.peg.338 | -
DTMPK: DTMP Kinase | ATP + dTMP => ADP + dTDP | cytosol | 2.7.4.12, 2.7.4.13, 2.7.4.9 | 525361.3.peg.2748 | -
ADK10: adenylate kinase (dTTP) | AMP + dTTP <=> ADP + dTDP | cytosol | - | 525361.3.peg.2266 | -
NDPK4: Nucleoside-Diphosphate Kinase (ATP:dTDP) | ATP + dTDP <=> ADP + dTTP | cytosol | 2.7.4.6 | 525361.3.peg.1844 | -
URIDK3: ATP:dUMP Phosphotransferase | ATP + dUMP <=> ADP + dUDP | cytosol | - | 525361.3.peg.567 | -
ADK11: adenylate kinase (dUTP) | AMP + dUTP <=> ADP + dUDP | cytosol | - | 525361.3.peg.2266 | -
NDPK6: Nucleoside-Diphosphate Kinase (ATP:dUDP) | ATP + dUDP <=> ADP + dUTP | cytosol | 2.7.4.6 | 525361.3.peg.1844 | -
DURIPP: Deoxyuridine Phosphorylase | Deoxyuridine + phosphate <=> 2-Deoxy-D-ribose 1-phosphate + uracil | cytosol | 2.4.2.1, 2.4.2.2, 2.4.2.3 | 525361.3.peg.1766 or 525361.3.peg.2798 | -
GNNUC: Guanosine ribohydrolase | Guanosine + H2O => Guanine + D-ribose | cytosol | 3.2.2.1, 3.2.2.8 | 525361.3.peg.1943 | -
INSH: Inosine hydrolase | H2O + Inosine => Hypoxanthine + D-ribose | cytosol | 3.2.2.1, 3.2.2.2, 3.2.2.8 | 525361.3.peg.1943 | -
NDPK1: Nucleoside-Diphosphate Kinase (ATP:GDP) | ATP + GDP <=> ADP + GTP | cytosol | 2.7.4.6 | 525361.3.peg.1844 | -
NDPK2: Nucleoside-Diphosphate Kinase (ATP:UDP) | ATP + UDP <=> ADP + UTP | cytosol | 2.7.4.6 | 525361.3.peg.1844 | -
CTPS1: CTP Synthase (NH3) | ATP + Ammonium + UTP => ADP + CTP + 2 H+ + phosphate | cytosol | 6.3.4.2 | 525361.3.peg.1294 | -
CYTDK4: UTPcytidine 5-phosphotransferase | Cytidine + UTP => CMP + H+ + UDP | cytosol | - | 525361.3.peg.665 | -
RNTR4: ribonucleoside-triphosphate reductase (UTP) | Reduced thioredoxin + UTP => dUTP + H2O + Oxidized thioredoxin | cytosol | 1.17.4.2 | 525361.3.peg.1526 | -
UTPATPT: Uridine triphosphate:AMP phosphotransferase | AMP + UTP <=> ADP + UDP | cytosol | - | 525361.3.peg.2266 | -
PUNP1: Purine-Nucleoside Phosphorylase (Adenosine) | Adenosine + phosphate <=> Adenine + alpha-D-Ribose 1-phosphate | cytosol | 2.4.2.1 | 525361.3.peg.1766 | -
PUNP7: Purine-Nucleoside Phosphorylase (Xanthosine) | phosphate + xanthosine <=> alpha-D-Ribose 1-phosphate + Xanthine | cytosol | 2.4.2.-, 2.4.2.1 | 525361.3.peg.1766 | -
RNDR1: Ribonucleoside-Diphosphate Reductase (ADP) | ADP + Reduced thioredoxin => dADP + H2O + Oxidized thioredoxin | cytosol | 1.17.4.1 | 525361.3.peg.1854 and 525361.3.peg.423 and 525361.3.peg.424 | -
RNDR2: Ribonucleoside-Diphosphate Reductase (GDP) | GDP + Reduced thioredoxin => dGDP + H2O + Oxidized thioredoxin | cytosol | 1.17.4.1 | 525361.3.peg.1854 and 525361.3.peg.423 and 525361.3.peg.424 | -
ADK9: adenylate kinase (dGTP) | AMP + dGTP <=> ADP + dGDP | cytosol | - | 525361.3.peg.2266 | -
DGK1: Deoxyguanylate Kinase (dGMP:ATP) | ATP + dGMP <=> ADP + dGDP | cytosol | 2.7.4.12, 2.7.4.13, 2.7.4.8 | 525361.3.peg.2435 or 525361.3.peg.615 | -
NDPK5: Nucleoside-Diphosphate Kinase (ATP:dGDP) | ATP + dGDP <=> ADP + dGTP | cytosol | 2.7.4.6 | 525361.3.peg.1844 | -
NTPTP1: Nucleoside triphosphate tripolyhydrolase | dGTP + H2O => Deoxyguanosine + triphosphate(5-) | cytosol | 3.1.5.1 | 525361.3.peg.1285 | -
r0456: ATP:Deoxyguanosine 5-Phosphotransferase | ATP + Deoxyguanosine => ADP + dGMP + H+ | cytosol | - | 525361.3.peg.169 | -
ADK2: adenylate kinase (Inorganic triphosphate) | AMP + triphosphate(5-) <=> ADP + Diphosphate | cytosol | 2.7.4.3 | 525361.3.peg.2266 | -
RNDR4: Ribonucleoside-Diphosphate Reductase (UDP) | Reduced thioredoxin + UDP => dUDP + H2O + Oxidized thioredoxin | cytosol | 1.17.4.1 | 525361.3.peg.1854 and 525361.3.peg.423 and 525361.3.peg.424 | -
RNTR1: ribonucleoside-triphosphate reductase (ATP) | ATP + Reduced thioredoxin => dATP + H2O + Oxidized thioredoxin | cytosol | 1.17.4.2 | 525361.3.peg.1526 | -
RNTR2: ribonucleoside-triphosphate reductase (GTP) | GTP + Reduced thioredoxin => dGTP + H2O + Oxidized thioredoxin | cytosol | 1.17.4.2 | 525361.3.peg.1526 | -
TMDK1: Thymidine Kinase (ATP:Thymidine) | ATP + Thymidine => ADP + dTMP + H+ | cytosol | 2.7.1.145, 2.7.1.21 | 525361.3.peg.121 | -
UMPK: UMP Kinase | ATP + UMP <=> ADP + UDP | cytosol | 2.7.4.14, 2.7.4.22, 2.7.4.4 | 525361.3.peg.567 | -
XTSNH: Xanthosine hydrolase | H2O + xanthosine => D-ribose + Xanthine | cytosol | 3.2.2.1 | 525361.3.peg.1943 | -
ADSS: Adenylosuccinate Synthase | L-aspartate(1-) + GTP + IMP => N6-(1,2-Dicarboxyethyl)-AMP + GDP + 2 H+ + phosphate | cytosol | 6.3.4.4 | 525361.3.peg.1534 | -
CYTDK3: ITPcytidine 5-phosphotransferase | Cytidine + ITP(3-) => CMP + H+ + IDP(3-) | cytosol | - | 525361.3.peg.328 | -
NDPK9: Nucleoside-Diphosphate Kinase (ATP:IDP) | ATP + IDP(3-) <=> ADP + ITP(3-) | cytosol | 2.7.4.6 | 525361.3.peg.1844 | -
GK1: Guanylate Kinase (GMP:ATP) | ATP + GMP <=> ADP + GDP | cytosol | 2.7.4.8 | 525361.3.peg.2435 or 525361.3.peg.615 | -
GMPR: GMP Reductase | GMP + 2 H+ + NADPH => IMP + NADP+ + Ammonium | cytosol | 1.7.1.7 | 525361.3.peg.835 | -
IMPD: IMP Dehydrogenase | H2O + IMP + NAD+ => H+ + NADH + Xanthosine 5-phosphate | cytosol | 1.1.1.205 | 525361.3.peg.1405 | -
GMPS2: GMP Synthase | ATP + L-glutamine + H2O + Xanthosine 5-phosphate => AMP + L-glutamate(1-) + GMP + 2 H+ + Diphosphate | cytosol | 6.3.5.2 | 525361.3.peg.2482 or 525361.3.peg.2785 | -